AGORA2 Oscillibacter nov ERR1022407: NAD metabolism
Organism: Oscillibacter nov ERR1022407
11 reactions and 11 genes.
Reactions are grouped by the subsystem they have in other AGORA2 strains.

1. NAD Kinase (NADK), EC 2.7.1.23
   ATP + NAD+ → ADP + H+ + NADP+  (cytoplasm)
   Genes: ERR1022407.contigs.RAST.CDS.2367

2. NAD kinase (dTTP) (NADK2), EC 2.7.1.23
   dTTP + NAD+ → dTDP + H+ + NADP+  (cytoplasm)
   Genes: ERR1022407.contigs.RAST.CDS.2367

3. Purine-Nucleoside Phosphorylase (PNP), EC 2.4.2.-, 2.4.2.1
   phosphate + N-Ribosylnicotinamide ⇌ H+ + Nicotinamide + alpha-D-Ribose 1-phosphate  (cytoplasm)
   Genes: ERR1022407.contigs.RAST.CDS.755 or ERR1022407.contigs.RAST.CDS.3489 or ERR1022407.contigs.RAST.CDS.596 or ERR1022407.contigs.RAST.CDS.1825

4. nicotinamidase (NNAM), EC 3.5.1.19
   H2O + Nicotinamide → Nicotinate + Ammonium  (cytoplasm)
   Genes: ERR1022407.contigs.RAST.CDS.2092 or ERR1022407.contigs.RAST.CDS.1130

5. NAPRTase (NAPRT), EC 2.4.2.11
   H+ + Nicotinate + 5-Phospho-alpha-D-ribose 1-diphosphate → Nicotinate D-ribonucleotide + Diphosphate  (cytoplasm)
   Genes: ERR1022407.contigs.RAST.CDS.1198

6. Nicotinate-Nucleotide Adenylyltransferase (NNATr), EC 2.7.7.1, 2.7.7.18
   ATP + H+ + Nicotinate D-ribonucleotide → Deamino-NAD+ + Diphosphate  (cytoplasm)
   Genes: ERR1022407.contigs.RAST.CDS.1180

7. NAD synthase (nh3) (NADS1), EC 6.3.1.5, 6.3.5.1
   ATP + Deamino-NAD+ + Ammonium → AMP + H+ + NAD+ + Diphosphate  (cytoplasm)
   Genes: ERR1022407.contigs.RAST.CDS.2875

8. NAD Synthase (Glutamine-Hydrolysing) (NADS2), EC 6.3.5.1
   ATP + Deamino-NAD+ + L-glutamine + H2O → AMP + L-glutamate + H+ + NAD+ + Diphosphate  (cytoplasm)
   Genes: ERR1022407.contigs.RAST.CDS.2875

9. Nicotinate-nucleotide dimethylbenzimidazole phosphoribosyltransferase (NNDMBRT), EC 2.4.2.21
   5,6-Dimethylbenzimidazole + Nicotinate D-ribonucleotide → N1-(5-Phospho-alpha-D-ribosyl)-5,6-dimethylbenzimidazole + H+ + Nicotinate  (cytoplasm)

10. nucleotide phosphatase (NP1_r), EC 2.4.2.1
   H+ + Nicotinate + alpha-D-Ribose 1-phosphate ⇌ Nicotinate D-ribonucleoside + phosphate  (cytoplasm)
   Genes: ERR1022407.contigs.RAST.CDS.1825 or ERR1022407.contigs.RAST.CDS.596 or ERR1022407.contigs.RAST.CDS.3489 or ERR1022407.contigs.RAST.CDS.755

11. Nicotinate D-Ribonucleotide Phosphohydrolase (NT5C), EC 3.1.3.-, 3.1.3.5
   H2O + Nicotinate D-ribonucleotide → Nicotinate D-ribonucleoside + phosphate  (cytoplasm)
   Genes: ERR1022407.contigs.RAST.CDS.1159